Pentose and glucuronate interconversions in Streptococcus sp. 'group B'
Subsystem of 1319.3 (emmamglass/PATHGENN), a genome-scale metabolic model of Streptococcus sp. 'group B'. It holds 12 reactions and 12 genes.
The model file names no subsystems; reactions are grouped by the subsystem or pathway that their identifiers have in BiGG, VMH, KEGG or MetaCyc, so a group may be only a fragment of its pathway.
The model names genes by KEGG entries, such as pta:HPL003_12505. These are probably homologs, not this organism's own genes.

reaction | equation | compartment | EC | gene rule | PMID
D-xylose:NADP+ 1-oxidoreductase | beta-D-Xylose + NADP ⇌ D-Xylonolactone + NADPH + H+ | cytosol | 1.1.1.179 | pta:HPL003_12505 or ppy:PPE_00921 | -
D-Galacturonate aldose-ketose-isomerase | galacturonate ⇌ D-Tagaturonate | cytosol | 5.3.1.12 | sagt:GBSCOH1_0628 | -
Ribulose Phosphate 3 Epimerase | L-ribulose-5-phosphate ⇌ L-Xylulose 5-phosphate | cytosol | 5.-.-.-, 5.1.3.1, 5.1.3.22 | sak:SAK_1831 | -
ATP:L-xylulose 5-phosphotransferase | L-Lyxulose + ATP ⇌ L-Xylulose 5-phosphate + ADP + H+ | cytosol | 2.7.1.53 | sagt:GBSCOH1_1650 | -
ATP:3-dehydro-L-gulonate 6-phosphotransferase | 3-Dehydro-L-gulonate + ATP ⇌ ADP + H+ + 3-keto-L-gulonate-6-phosphate | cytosol | 2.7.1.53 | sagt:GBSCOH1_1650 | -
3-dehydro-L-gulonate-6-phosphate carboxy-lyase | 3-keto-L-gulonate-6-phosphate + H+ → CO2 + L-Xylulose 5-phosphate | cytosol | 4.1.1.85 | sag:SAG1812 | -
GALU | UTP + Glucose-1-phosphate ⇌ PPi + UDP-glucose | cytosol | 2.7.7.9 | sag:SAG0406 | -
L-ribulose-5-phosphate 4-epimerase | L-ribulose-5-phosphate ⇌ D-Xylulose5-phosphate | cytosol | 5.1.3.4 | sagi:MSA_19480 | -
D-mannonate hydro-lyase | D-Mannonate → H2O + 2-keto-3-deoxygluconate | cytosol | 4.2.1.8 | sag:SAG0702 | -
2-Dehydro-3-deoxy-D-gluconate:NAD+ 5-oxidoreductase | NAD + 2-keto-3-deoxygluconate ⇌ 2,5-Diketo-3-deoxy-D-gluconate + NADH + H+ | cytosol | 1.1.1.125, 1.1.1.127 | sde:Sde_1283 or ssif:AL483_12155 | -
beta-D-glucuronoside glucuronosohydrolase | Glucuronide + H2O ⇌ Alcohol + beta-D-Glucuronic acid | cytosol | 3.2.1.31 | sag:SAG0698 | -
D-glucuronate aldose-ketose-isomerase | beta-D-Glucuronic acid ⇌ D-Fructuronate | cytosol | 5.3.1.12 | sagt:GBSCOH1_0628 | -

Genes: pta:HPL003_12505, ppy:PPE_00921, sagt:GBSCOH1_0628, sde:Sde_1283, ssif:AL483_12155, sak:SAK_1831, sagt:GBSCOH1_1650, sag:SAG0406, sagi:MSA_19480, sag:SAG0702, sag:SAG1812, sag:SAG0698